Cardiolipin Biosynthesis CL(16:0/16:1(9Z)/22:6(4Z,7Z,10Z,13Z,16Z,19Z)/18:1(9Z)) (SMP0223775)

Organism: Homo sapiens
Category: Metabolite Pathway / Metabolic

Summary
Cardiolipin (CL) is an important component of the inner mitochondrial membrane where it constitutes about 20% of the total lipid composition. It is essential for the optimal function of numerous enzymes that are involved in mitochondrial energy metabolism (Wikipedia). Cardiolipin biosynthesis occurs mainly in the mitochondria, but there also exists an alternative synthesis route for CDP-diacylglycerol that takes place in the endoplasmic reticulum. This second route may supplement this pathway. All membrane-localized enzymes are coloured dark green in the image. First, dihydroxyacetone phosphate (or glycerone phosphate) from glycolysis is used by the cytosolic enzyme glycerol-3-phosphate dehydrogenase [NAD(+)] to synthesize sn-glycerol 3-phosphate. Second, the mitochondrial outer membrane enzyme glycerol-3-phosphate acyltransferase esterifies an acyl-group to the sn-1 position of sn-glycerol 3-phosphate to form 1-acyl-sn-glycerol 3-phosphate (lysophosphatidic acid or LPA). Third, the enzyme 1-acyl-sn-glycerol-3-phosphate acyltransferase converts LPA into phosphatidic acid (PA or 1,2-diacyl-sn-glycerol 3-phosphate) by esterifying an acyl-group to the sn-2 position of the glycerol backbone. PA is then transferred to the inner mitochondrial membrane to continue cardiolipin synthesis. Fourth, magnesium-dependent phosphatidate cytidylyltransferase catalyzes the conversion of PA into CDP-diacylglycerol. Fifth, CDP-diacylglycerol--glycerol-3-phosphate 3-phosphatidyltransferase synthesizes phosphatidylglycerophosphate (PGP). Sixth, phosphatidylglycerophosphatase and protein-tyrosine phosphatase dephosphorylates PGP to form phosphatidylglycerol (PG). Last, cardiolipin synthase catalyzes the synthesis of cardiolipin by transferring a phosphatidyl group from a second CDP-diacylglycerol to PG. It requires a divalent metal cation cofactor.

Proteins
Glycerol-3-phosphate dehydrogenase [NAD(+)], cytoplasmic (GPD1, P21695); 1-Acyl-sn-glycerol-3-phosphate acyltransferase epsilon (AGPAT5, Q9NUQ2); Phosphatidate cytidylyltransferase 2 (CDS2, O95674); CDP-diacylglycerol--glycerol-3-phosphate 3-phosphatidyltransferase, mitochondrial (PGS1, Q32NB8); Phosphatidylglycerophosphatase and protein-tyrosine phosphatase 1 (PTPMT1, Q8WUK0); Cardiolipin synthase (CRLS1, Q9UJA2); Glycerol-3-phosphate acyltransferase

Genes in the diagram
GPAM

Metabolites
CDP-DG(14:0/14:0); CDP-DG(16:0/14:0); Coenzyme A; Cytidine monophosphate; Cytidine triphosphate; Dihydroxyacetone phosphate; Glycerol 3-phosphate; Hydrogen Ion; LysoPA(16:0/0:0); NAD; NADH; Oleoyl-CoA; PA(16:0/14:0); PG(16:0/16:0); PGP(16:0/14:0); Phosphate; Pyrophosphate; Tetradecanoyl-CoA ; Water

Reactions among these elements
1. Dihydroxyacetone phosphate + NADH => Glycerol 3-phosphate + NAD; catalysed by Glycerol-3-phosphate dehydrogenase [NAD(+)], cytoplasmic (GPD1)

References
PMID 16678169, PMID 21173190, PMID 22409430, PMID 18238778, PMID 16460752, PMID 24549054, PMID 7772607, PMID 14702039, PMID 17974005